Pathway: Sulfur cycle - Sulfurimonas aquatica
KEGG pathway saqt01320
Organism: Sulfurimonas aquatica (Prokaryotes > Bacteria > Campylobacterota > Sulfurimonas)
Genes are placed on KEGG's reference pathway by orthology. The organism may not use every step.
Only part of this genome's gene assignments is listed here.
Class: Pathway map

Sulfur is one of the six most common chemical elements CHNOPS that constitute living organisms. This map shows a biogeochemical cycle of sulfur compounds and how different microorganisms are responsible for chemical transformations under different environments including atmospheric, hydrospheric and lithospheric environments. Details of chemical reactions and responsible enzymes are shown in map00920 for Sulfur metabolism. Here chemical transformations are represented by KEGG modules, including sulfur reduction from elemental sulfur to hydrogen sulfide by sulfur-reducing bacteria and archaea, sulfide oxidation from hydrogen sulfide to elemental sulfur by sulfur-oxidizing phototrophs, sulfur oxidataion from thiosulfate to sulfate by sulfur-oxidizing chemotrophs, dissimilatory sulfate reduction by sulfate-reducing bacteria and archaea, and assimilatory sulfate reduction by both prokaryotes and eukaryotes excluding animals.

Reactions
- Sulfate => Adenylyl sulfate. ATP + Sulfate <=> Diphosphate + Adenylyl sulfate (R00529, EC 2.7.7.4). Catalysed by sulfate adenylyltransferase: GJV85_04625.
- Thiosulfate => Sulfate. Thiosulfate + 5 H2O + 8 Ferricytochrome c <=> 2 Sulfate + 8 Ferrocytochrome c + 10 H+ (R10151). Catalysed by L-cysteine S-thiosulfotransferase: soxA (GJV85_07705); S-sulfosulfanyl-L-cysteine sulfohydrolase: soxB (GJV85_07700); sulfane dehydrogenase subunit SoxC: soxC (GJV85_12775); sulfur-oxidizing protein SoxZ: soxZ (GJV85_02730), soxZ (GJV85_07710), soxZ (GJV85_12790); S-disulfanyl-L-cysteine oxidoreductase SoxD: GJV85_12780.
- Hydrogen sulfide => L-Cysteine. O-Acetyl-L-serine + Hydrogen sulfide <=> L-Cysteine + Acetate (R00897, EC 2.5.1.47). Catalysed by cysteine synthase: cysK (GJV85_10620).

Modules complete in this genome
- Cysteine biosynthesis, serine => cysteine (M00021)
